beta-Alanine Metabolism (SMP0426738)

Organism: Chlamydia trachomatis 434/Bu
Category: Metabolite Pathway / Metabolic
Propagated by homology from SMP0000915

Description
Beta-Alanine metabolism starts as a product of aspartate metabolism. Aspartate is decarboxylated by aspartate 1-decarboxylase, releasing carbon dioxide and beta-alanine. Beta-Alanine is then metabolized through a pantothenate synthease resulting in pantothenic acid. Pantothenic acid then undergoes phosphorylation through an ATP-driven pantothenate kinase, resulting in D-4-phosphopantothenate. Pantothenate, vitamin B5, is a precursor for synthesis of 4'-phosphopantetheine moiety of coenzyme A and acyl carrier protein. Plants and microorganisms can synthesize pantothenate de novo, but animals must obtain it from diet. Enzymes of beta-alanine metabolism are targets for anti-microbial drugs.